Transport, Inner Membrane in Escherichia coli str. K-12 substr. MG1655 (part 1 of 2)
Subsystem of mannoseaerobicNH4 (SBRG/MetPath), a genome-scale metabolic model of Escherichia coli str. K-12 substr. MG1655. It holds 332 reactions and 248 genes.

1. 1,2 diacylglycerol transport via flipping (periplasm to cytoplasm, n-C12:0) (12DGR120tipp)
   1,2-Diacyl-sn-glycerol (didodecanoyl, n-C12:0) [periplasm] → 1,2-Diacyl-sn-glycerol (didodecanoyl, n-C12:0) [cytosol]

2. 1,2 diacylglycerol transport via flipping (periplasm to cytoplasm, n-C14:0) (12DGR140tipp)
   1,2-Diacyl-sn-glycerol (ditetradecanoyl, n-C14:0) [periplasm] → 1,2-Diacyl-sn-glycerol (ditetradecanoyl, n-C14:0) [cytosol]

3. 1,2 diacylglycerol transport via flipping (periplasm to cytoplasm, n-C14:1) (12DGR141tipp)
   1,2-Diacyl-sn-glycerol (ditetradec-7-enoyl, n-C14:1) [periplasm] → 1,2-Diacyl-sn-glycerol (ditetradec-7-enoyl, n-C14:1) [cytosol]

4. 1,2 diacylglycerol transport via flipping (periplasm to cytoplasm, n-C16:0) (12DGR160tipp)
   1,2-Diacyl-sn-glycerol (dihexadecanoyl, n-C16:0) [periplasm] → 1,2-Diacyl-sn-glycerol (dihexadecanoyl, n-C16:0) [cytosol]

5. 1,2 diacylglycerol transport via flipping (periplasm to cytoplasm, n-C16:1) (12DGR161tipp)
   1,2-Diacyl-sn-glycerol (dihexadec-9-enoyl, n-C16:1) [periplasm] → 1,2-Diacyl-sn-glycerol (dihexadec-9-enoyl, n-C16:1) [cytosol]

6. 1,2 diacylglycerol transport via flipping (periplasm to cytoplasm, n-C18:0) (12DGR180tipp)
   1,2-Diacyl-sn-glycerol (dioctadecanoyl, n-C18:0) [periplasm] → 1,2-Diacyl-sn-glycerol (dioctadecanoyl, n-C18:0) [cytosol]

7. 1,2 diacylglycerol transport via flipping (periplasm to cytoplasm, n-C18:1) (12DGR181tipp)
   1,2-Diacyl-sn-glycerol (dioctadec-11-enoyl, n-C18:1) [periplasm] → 1,2-Diacyl-sn-glycerol (dioctadec-11-enoyl, n-C18:1) [cytosol]

8. (R)-Propane-1,2-diol facilitated transport (periplasm) (12PPDRtpp)
   (R)-Propane-1,2-diol [periplasm] ⇌ (R)-Propane-1,2-diol [cytosol]

9. (S)-Propane-1,2-diol facilitated transport (periplasm) (12PPDStpp)
   (S)-Propane-1,2-diol [periplasm] ⇌ (S)-Propane-1,2-diol [cytosol]

10. 1,4-alpha-D-glucan transport via ABC system (periplasm) (14GLUCANabcpp)
   ATP [cytosol] + H2O [cytosol] + 1,4-alpha-D-glucan [periplasm] → 1,4-alpha-D-glucan [cytosol] + ADP [cytosol] + H+ [cytosol] + Phosphate [cytosol]
   Genes: malE and malF and malG and malK

11. 2,3-diaminopropionate transport in via proton symport (23DAPPAt2pp)
   2,3-diaminopropionate [periplasm] + H+ [periplasm] → 2,3-diaminopropionate [cytosol] + H+ [cytosol]

12. 2-Acyl-sn-glycero-3-phosphatidate (n-C12:0) transporter via facilitated diffusion (periplasm) (2AGPA120tipp)
   2-dodecanoyl-sn-glycerol 3-phosphate [periplasm] → 2-dodecanoyl-sn-glycerol 3-phosphate [cytosol]
   Genes: lplT

13. 2-Acyl-sn-glycero-3-phosphatidate (n-C14:0) transporter via facilitated diffusion (periplasm) (2AGPA140tipp)
   2-tetradecanoyl-sn-glycerol 3-phosphate [periplasm] → 2-tetradecanoyl-sn-glycerol 3-phosphate [cytosol]
   Genes: lplT

14. 2-Acyl-sn-glycero-3-phosphatidate (n-C14:1) transporter via facilitated diffusion (periplasm) (2AGPA141tipp)
   2-tetradec-7-enoyl-sn-glycerol 3-phosphate [periplasm] → 2-tetradec-7-enoyl-sn-glycerol 3-phosphate [cytosol]
   Genes: lplT

15. 2-Acyl-sn-glycero-3-phosphatidate (n-C16:0) transporter via facilitated diffusion (periplasm) (2AGPA160tipp)
   2-hexadecanoyl-sn-glycerol 3-phosphate [periplasm] → 2-hexadecanoyl-sn-glycerol 3-phosphate [cytosol]
   Genes: lplT

16. 2-Acyl-sn-glycero-3-phosphatidate (n-C16:1) transporter via facilitated diffusion (periplasm) (2AGPA161tipp)
   2-hexadec-9-enoyl-sn-glycerol 3-phosphate [periplasm] → 2-hexadec-9-enoyl-sn-glycerol 3-phosphate [cytosol]
   Genes: lplT

17. 2-Acyl-sn-glycero-3-phosphatidate (n-C18:0) transporter via facilitated diffusion (periplasm) (2AGPA180tipp)
   2-octadecanoyl-sn-glycerol 3-phosphate [periplasm] → 2-octadecanoyl-sn-glycerol 3-phosphate [cytosol]
   Genes: lplT

18. 2-Acyl-sn-glycero-3-phosphatidate (n-C18:1) transporter via facilitated diffusion (periplasm) (2AGPA181tipp)
   2-octadec-11-enoyl-sn-glycerol 3-phosphate [periplasm] → 2-octadec-11-enoyl-sn-glycerol 3-phosphate [cytosol]
   Genes: lplT

19. 2-Acyl-sn-glycero-3-phosphoethanolamine (n-C12:0) transporter via facilitated diffusion (periplasm) (2AGPE120tipp)
   2-Acyl-sn-glycero-3-phosphoethanolamine (n-C12:0) [periplasm] → 2-Acyl-sn-glycero-3-phosphoethanolamine (n-C12:0) [cytosol]
   Genes: lplT

20. 2-Acyl-sn-glycero-3-phosphoethanolamine (n-C14:0) transporter via facilitated diffusion (periplasm) (2AGPE140tipp)
   2-Acyl-sn-glycero-3-phosphoethanolamine (n-C14:0) [periplasm] → 2-Acyl-sn-glycero-3-phosphoethanolamine (n-C14:0) [cytosol]
   Genes: lplT

21. 2-Acyl-sn-glycero-3-phosphoethanolamine (n-C14:1) transporter via facilitated diffusion (periplasm) (2AGPE141tipp)
   2-Acyl-sn-glycero-3-phosphoethanolamine (n-C14:1) [periplasm] → 2-Acyl-sn-glycero-3-phosphoethanolamine (n-C14:1) [cytosol]
   Genes: lplT

22. 2-Acyl-sn-glycero-3-phosphoethanolamine (n-C16:0) transporter via facilitated diffusion (periplasm) (2AGPE160tipp)
   2-Acyl-sn-glycero-3-phosphoethanolamine (n-C16:0) [periplasm] → 2-Acyl-sn-glycero-3-phosphoethanolamine (n-C16:0) [cytosol]
   Genes: lplT

23. 2-Acyl-sn-glycero-3-phosphoethanolamine (n-C16:1) transporter via facilitated diffusion (periplasm) (2AGPE161tipp)
   2-Acyl-sn-glycero-3-phosphoethanolamine (n-C16:1) [periplasm] → 2-Acyl-sn-glycero-3-phosphoethanolamine (n-C16:1) [cytosol]
   Genes: lplT

24. 2-Acyl-sn-glycero-3-phosphoethanolamine (n-C18:0) transporter via facilitated diffusion (periplasm) (2AGPE180tipp)
   2-Acyl-sn-glycero-3-phosphoethanolamine (n-C18:0) [periplasm] → 2-Acyl-sn-glycero-3-phosphoethanolamine (n-C18:0) [cytosol]
   Genes: lplT

25. 2-Acyl-sn-glycero-3-phosphoethanolamine (n-C18:1) transporter via facilitated diffusion (periplasm) (2AGPE181tipp)
   2-Acyl-sn-glycero-3-phosphoethanolamine (n-C18:1) [periplasm] → 2-Acyl-sn-glycero-3-phosphoethanolamine (n-C18:1) [cytosol]
   Genes: lplT

26. 2-Acyl-sn-glycero-3-phosphoglycerol (n-C12:0) transporter via facilitated diffusion (periplasm) (2AGPG120tipp)
   2-Acyl-sn-glycero-3-phosphoglycerol (n-C12:0) [periplasm] → 2-Acyl-sn-glycero-3-phosphoglycerol (n-C12:0) [cytosol]
   Genes: lplT

27. 2-Acyl-sn-glycero-3-phosphoglycerol (n-C14:0) transporter via facilitated diffusion (periplasm) (2AGPG140tipp)
   2-Acyl-sn-glycero-3-phosphoglycerol (n-C14:0) [periplasm] → 2-Acyl-sn-glycero-3-phosphoglycerol (n-C14:0) [cytosol]
   Genes: lplT

28. 2-Acyl-sn-glycero-3-phosphoglycerol (n-C14:1) transporter via facilitated diffusion (periplasm) (2AGPG141tipp)
   2-Acyl-sn-glycero-3-phosphoglycerol (n-C14:1) [periplasm] → 2-Acyl-sn-glycero-3-phosphoglycerol (n-C14:1) [cytosol]
   Genes: lplT

29. 2-Acyl-sn-glycero-3-phosphoglycerol (n-C16:0) transporter via facilitated diffusion (periplasm) (2AGPG160tipp)
   2-Acyl-sn-glycero-3-phosphoglycerol (n-C16:0) [periplasm] → 2-Acyl-sn-glycero-3-phosphoglycerol (n-C16:0) [cytosol]
   Genes: lplT

30. 2-Acyl-sn-glycero-3-phosphoglycerol (n-C16:1) transporter via facilitated diffusion (periplasm) (2AGPG161tipp)
   2-Acyl-sn-glycero-3-phosphoglycerol (n-C16:1) [periplasm] → 2-Acyl-sn-glycero-3-phosphoglycerol (n-C16:1) [cytosol]
   Genes: lplT

31. 2-Acyl-sn-glycero-3-phosphoglycerol (n-C18:0) transporter via facilitated diffusion (periplasm) (2AGPG180tipp)
   2-Acyl-sn-glycero-3-phosphoglycerol (n-C18:0) [periplasm] → 2-Acyl-sn-glycero-3-phosphoglycerol (n-C18:0) [cytosol]
   Genes: lplT

32. 2-Acyl-sn-glycero-3-phosphoglycerol (n-C18:1) transporter via facilitated diffusion (periplasm) (2AGPG181tipp)
   2-Acyl-sn-glycero-3-phosphoglycerol (n-C18:1) [periplasm] → 2-Acyl-sn-glycero-3-phosphoglycerol (n-C18:1) [cytosol]
   Genes: lplT

33. 3-hydroxypropionate transport via proton symport (periplasm) (3HPPtpp)
   3-Hydroxypropanoate [cytosol] + H+ [cytosol] → 3-Hydroxypropanoate [periplasm] + H+ [periplasm]

34. 5-Dehydro-D-gluconate transport via proton symport, reversible (periplasm) (5DGLCNt2rpp)
   5-Dehydro-D-gluconate [periplasm] + H+ [periplasm] ⇌ 5-Dehydro-D-gluconate [cytosol] + H+ [cytosol]
   Genes: idnT

35. 5-Methylthio-D-ribose transport via proton symport (periplasm) (5MTRtpp)
   5-Methylthio-D-ribose [cytosol] + H+ [cytosol] → 5-Methylthio-D-ribose [periplasm] + H+ [periplasm]

36. Acetoacetate transport via proton symport  (periplasm) (ACACt2pp)
   Acetoacetate [periplasm] + H+ [periplasm] ⇌ Acetoacetate [cytosol] + H+ [cytosol]
   Genes: atoE

37. Acetaldehyde reversible transport (periplasm) (ACALDtpp)
   Acetaldehyde [periplasm] ⇌ Acetaldehyde [cytosol]
   Genes: none (spontaneous)

38. N-Acetyl-D-glucosamine transport via PEP:Pyr PTS  (periplasm) (ACGAptspp)
   Phosphoenolpyruvate [cytosol] + N-Acetyl-D-glucosamine [periplasm] → N-Acetyl-D-glucosamine 6-phosphate [cytosol] + Pyruvate [cytosol]
   Genes: (crr and ptsG and ptsH and ptsI) or (nagE and ptsH and ptsI)

39. Pyruvate reversible transport via proton symport (periplasm) (PYRt2rpp)
   H+ [periplasm] + Pyruvate [periplasm] ⇌ H+ [cytosol] + Pyruvate [cytosol]

40. N-acetyl-D-mannosamine transport via PTS  (periplasm) (ACMANAptspp)
   Phosphoenolpyruvate [cytosol] + N-Acetyl-D-mannosamine [periplasm] → N-Acetyl-D-mannosamine 6-phosphate [cytosol] + Pyruvate [cytosol]
   Genes: manX and manY and manZ and ptsH and ptsI

41. N-acetylmuramate transport via PEP:Pyr PTS (periplasm) (ACMUMptspp)
   Phosphoenolpyruvate [cytosol] + N-Acetylmuramate [periplasm] → N-acetylmuramate 6-phosphate [cytosol] + Pyruvate [cytosol]
   Genes: crr and murP and ptsH and ptsI

42. N-acetylneuraminate proton symport (periplasm) (ACNAMt2pp)
   N-Acetylneuraminate [periplasm] + H+ [periplasm] → N-Acetylneuraminate [cytosol] + H+ [cytosol]
   Genes: nanT

43. O-Acetyl-L-serine export via facilitated transport (ACSERtpp)
   O-Acetyl-L-serine [cytosol] → O-Acetyl-L-serine [periplasm]
   Genes: eamB or eamA

44. Acetate reversible transport via proton symport (periplasm) (ACt2rpp)
   Acetate [periplasm] + H+ [periplasm] ⇌ Acetate [cytosol] + H+ [cytosol]

45. Na+/Acetate symport (periplasm) (ACt4pp)
   Acetate [periplasm] + Sodium [periplasm] → Acetate [cytosol] + Sodium [cytosol]
   Genes: actP

46. Adenine transport via proton symport (reversible) (periplasm) (ADEt2rpp)
   Adenine [periplasm] + H+ [periplasm] ⇌ Adenine [cytosol] + H+ [cytosol]
   Genes: xanP or adeP

47. Adenosine transport in via proton symport (periplasm) (ADNt2pp_copy1)
   Adenosine [periplasm] + H+ [periplasm] → Adenosine [cytosol] + H+ [cytosol]
   Genes: nupG or nupC

48. Adenosine transport in via proton symport (periplasm) (ADNt2pp_copy2)
   Adenosine [periplasm] + H+ [periplasm] ⇌ Adenosine [cytosol] + H+ [cytosol]
   Genes: xapB

49. Adenosylcobalamin transport via ABC system (periplasm) (ADOCBLabcpp)
   ATP [cytosol] + H2O [cytosol] + Adenosylcobalamin [periplasm] → Adenosylcobalamin [cytosol] + ADP [cytosol] + H+ [cytosol] + Phosphate [cytosol]
   Genes: btuC and btuD and btuF

50. 2-oxoglutarate reversible transport via symport (periplasm) (AKGt2rpp)
   2-Oxoglutarate [periplasm] + H+ [periplasm] ⇌ 2-Oxoglutarate [cytosol] + H+ [cytosol]
   Genes: kgtP

51. D-alanyl-D-alanine (DalaDala) transport via ABC system (periplasm) (ALAALAabcpp)
   ATP [cytosol] + H2O [cytosol] + D-Alanyl-D-alanine [periplasm] → ADP [cytosol] + D-Alanyl-D-alanine [cytosol] + H+ [cytosol] + Phosphate [cytosol]
   Genes: (ddpA and ddpB and ddpC and ddpD and ddpF) or (dppA and dppB and dppC and dppD and dppF)

52. L-alanine transport via ABC system (periplasm) (ALAabcpp)
   ATP [cytosol] + H2O [cytosol] + L-Alanine [periplasm] → ADP [cytosol] + L-Alanine [cytosol] + H+ [cytosol] + Phosphate [cytosol]
   Genes: livF and livG and livH and livJ and livM

53. L-alanine transport in via proton symport (periplasm) (ALAt2pp_copy2)
   L-Alanine [periplasm] + H+ [periplasm] ⇌ L-Alanine [cytosol] + H+ [cytosol]

54. L-alanine transport in via proton symport (periplasm) (ALAt2pp_copy1)
   L-Alanine [periplasm] + H+ [periplasm] → L-Alanine [cytosol] + H+ [cytosol]
   Genes: cycA

55. L-alanine transport in via sodium symport (periplasm) (ALAt4pp)
   L-Alanine [periplasm] + Sodium [periplasm] → L-Alanine [cytosol] + Sodium [cytosol]
   Genes: yaaJ

56. Allantoin transport in via proton symport (periplasm) (ALLTNt2rpp)
   Allantoin [periplasm] + H+ [periplasm] ⇌ Allantoin [cytosol] + H+ [cytosol]
   Genes: allW

57. D-allose transport via ABC system (periplasm) (ALLabcpp)
   ATP [cytosol] + H2O [cytosol] + D-Allose [periplasm] → ADP [cytosol] + D-Allose [cytosol] + H+ [cytosol] + Phosphate [cytosol]
   Genes: alsA and alsB and alsC

58. Aerobactin transport via ABC system (periplasm) (ARBTNabcpp)
   ATP [cytosol] + H2O [cytosol] + Aerobactin [periplasm] → ADP [cytosol] + Aerobactin [cytosol] + H+ [cytosol] + Phosphate [cytosol]
   Genes: fhuB and fhuC and fhuD

59. Arbutin transport via PEP:Pyr PTS (periplasm) (ARBTptspp)
   Phosphoenolpyruvate [cytosol] + Arbutin [periplasm] → Arbutin 6-phosphate [cytosol] + Pyruvate [cytosol]
   Genes: (bglF and ptsH and ptsI) or (ascF and ptsH and ptsI)

60. L-ascorbate transport via PEP:Pyr PTS (periplasm) (ASCBptspp)
   Phosphoenolpyruvate [cytosol] + L-Ascorbate [periplasm] → L-ascorbate-6-phosphate [cytosol] + Pyruvate [cytosol]
   Genes: ptsH and ptsI and ulaC and ulaB and ulaA

61. L-asparagine transport via ABC system (periplasm) (ASNabcpp)
   ATP [cytosol] + H2O [cytosol] + L-Asparagine [periplasm] → ADP [cytosol] + L-Asparagine [cytosol] + H+ [cytosol] + Phosphate [cytosol]

62. L-asparagine reversible transport via proton symport (periplasm) (ASNt2rpp)
   L-Asparagine [periplasm] + H+ [periplasm] ⇌ L-Asparagine [cytosol] + H+ [cytosol]
   Genes: ansP

63. Arsenite efflux via ATP hydrolysis (periplasm) (ASO3t8pp), EC 3.6.3.16
   Arsenite [cytosol] + ATP [cytosol] + H2O [cytosol] → ADP [cytosol] + H+ [cytosol] + Phosphate [cytosol] + Arsenite [periplasm]
   Genes: arsB

64. L-aspartate transport via ABC system (periplasm) (ASPabcpp), EC 3.6.3.21
   ATP [cytosol] + H2O [cytosol] + L-Aspartate [periplasm] → ADP [cytosol] + L-Aspartate [cytosol] + H+ [cytosol] + Phosphate [cytosol]
   Genes: gltI and gltJ and gltK and gltL

65. L-aspartate transport in via proton symport (periplasm) (ASPt2pp_copy2)
   L-Aspartate [periplasm] + H+ [periplasm] ⇌ L-Aspartate [cytosol] + H+ [cytosol]

66. Aspartate transport via proton symport (2 H) (periplasm) (ASPt2_2pp)
   L-Aspartate [periplasm] + 2 H+ [periplasm] → L-Aspartate [cytosol] + 2 H+ [cytosol]
   Genes: dctA

67. L-asparate transport via proton symport (3 H) (periplasm) (ASPt2_3pp)
   L-Aspartate [periplasm] + 3 H+ [periplasm] → L-Aspartate [cytosol] + 3 H+ [cytosol]
   Genes: dcuA or dcuB

68. L-aspartate transport in via proton symport (periplasm) (ASPt2pp_copy1)
   L-Aspartate [periplasm] + H+ [periplasm] → L-Aspartate [cytosol] + H+ [cytosol]
   Genes: gltP

69. Beta-alanine transport in via proton symport (periplasm) (BALAt2pp)
   Beta-Alanine [periplasm] + H+ [periplasm] → Beta-Alanine [cytosol] + H+ [cytosol]
   Genes: cycA

70. Biotin transport via proton symport (periplasm) (BTNt2ipp)
   Biotin [periplasm] + H+ [periplasm] → Biotin [cytosol] + H+ [cytosol]

71. Butanesulfonate transport via ABC system (periplasm) (BUTSO3abcpp)
   ATP [cytosol] + H2O [cytosol] + Butanesulfonate [periplasm] → ADP [cytosol] + Butanesulfonate [cytosol] + H+ [cytosol] + Phosphate [cytosol]
   Genes: (ssuA and ssuB and ssuC) or (tauA and tauB and tauC)

72. Butyrate transport via proton symport, reversible (periplasm) (BUTt2rpp)
   Butyrate (n-C4:0) [periplasm] + H+ [periplasm] ⇌ Butyrate (n-C4:0) [cytosol] + H+ [cytosol]
   Genes: atoE

73. Cobinamide transport via ABC system (uptake, periplasm) (CBIuabcpp), EC 3.6.3.33
   ATP [cytosol] + H2O [cytosol] + Cobinamide [periplasm] → ADP [cytosol] + Cobinamide [cytosol] + H+ [cytosol] + Phosphate [cytosol]
   Genes: btuC and btuD and btuF

74. Cob(1)alamin transport via ABC system (periplasm) (CBL1abcpp), EC 3.6.3.33
   ATP [cytosol] + H2O [cytosol] + Cob(I)alamin [periplasm] → ADP [cytosol] + Cob(I)alamin [cytosol] + H+ [cytosol] + Phosphate [cytosol]
   Genes: btuC and btuD and btuF

75. L-Cysteinylglycine (Cys-Gly) transport via ABC system (periplasm) (CGLYabcpp)
   ATP [cytosol] + H2O [cytosol] + Cys-Gly [periplasm] → ADP [cytosol] + Cys-Gly [cytosol] + H+ [cytosol] + Phosphate [cytosol]
   Genes: dppA and dppB and dppC and dppD and dppF

76. Choline transport via ABC system (periplasm) (CHLabcpp)
   ATP [cytosol] + H2O [cytosol] + Choline [periplasm] → ADP [cytosol] + Choline [cytosol] + H+ [cytosol] + Phosphate [cytosol]
   Genes: yehW and yehX and yehY and osmF

77. Choline transport via proton symport (periplasm) (CHLt2pp)
   Choline [periplasm] + H+ [periplasm] → Choline [cytosol] + H+ [cytosol]
   Genes: betT or yeaV

78. Chitobiose transport via PEP:Pyr PTS (periplasm) (CHTBSptspp)
   Phosphoenolpyruvate [cytosol] + N,N'-diacetylchitobiose [periplasm] → Diacetylchitobiose-6-phosphate [cytosol] + Pyruvate [cytosol]
   Genes: ptsI

79. CO2 transporter via diffusion (periplasm) (CO2tpp)
   CO2 [periplasm] ⇌ CO2 [cytosol]
   Genes: none (spontaneous)

80. Coprogen transport via ABC system (periplasm) (CPGNabcpp)
   ATP [cytosol] + H2O [cytosol] + Coprogen [periplasm] → ADP [cytosol] + Coprogen [cytosol] + H+ [cytosol] + Phosphate [cytosol]
   Genes: fhuB and fhuC and fhuD

81. L-carnitine transport via ABC system (periplasm) (CRNabcpp)
   ATP [cytosol] + H2O [cytosol] + L-Carnitine [periplasm] → ADP [cytosol] + L-Carnitine [cytosol] + H+ [cytosol] + Phosphate [cytosol]
   Genes: proV and proW and proX

82. L-carnitine outward transport (H+ antiport) (CRNt2rpp)
   L-Carnitine [periplasm] + H+ [periplasm] ⇌ L-Carnitine [cytosol] + H+ [cytosol]
   Genes: proP

83. Carnitine/butyrobetaine antiporter (periplasm) (CRNt7pp)
   Gamma-butyrobetaine [cytosol] + L-Carnitine [periplasm] → L-Carnitine [cytosol] + Gamma-butyrobetaine [periplasm]
   Genes: caiT

84. Cytosine transport in via proton symport (periplasm) (CSNt2pp)
   Cytosine [periplasm] + H+ [periplasm] → Cytosine [cytosol] + H+ [cytosol]
   Genes: codB

85. Crotonobetaine transport via ABC system (periplasm) (CTBTabcpp)
   ATP [cytosol] + H2O [cytosol] + Crotonobetaine [periplasm] → ADP [cytosol] + Crotonobetaine [cytosol] + H+ [cytosol] + Phosphate [cytosol]
   Genes: proV and proW and proX

86. Cronobetaine outward transport (H+ antiport) (CTBTt2rpp)
   Crotonobetaine [periplasm] + H+ [periplasm] ⇌ Crotonobetaine [cytosol] + H+ [cytosol]
   Genes: proP

87. Cyanate transport via proton symport (periplasm) (CYNTt2pp)
   Cyanate [periplasm] + H+ [periplasm] → Cyanate [cytosol] + H+ [cytosol]
   Genes: cynX

88. D-cysteine uptake via ABC system (periplasm) (CYSDabcpp)
   ATP [cytosol] + H2O [cytosol] + D-Cysteine [periplasm] → ADP [cytosol] + D-Cysteine [cytosol] + H+ [cytosol] + Phosphate [cytosol]

89. Cytidine transport in via proton symport (periplasm) (CYTDt2pp_copy1)
   Cytidine [periplasm] + H+ [periplasm] → Cytidine [cytosol] + H+ [cytosol]
   Genes: nupC or nupG

90. Cytidine transport in via proton symport (periplasm) (CYTDt2pp_copy2)
   Cytidine [periplasm] + H+ [periplasm] ⇌ Cytidine [cytosol] + H+ [cytosol]
   Genes: xapB

91. D-lactate transport via proton symport (periplasm) (D_LACt2pp)
   H+ [periplasm] + D-Lactate [periplasm] ⇌ H+ [cytosol] + D-Lactate [cytosol]
   Genes: lldP or glcA

92. Deoxyadenosine transport in via proton symport (periplasm) (DADNt2pp)
   Deoxyadenosine [periplasm] + H+ [periplasm] → Deoxyadenosine [cytosol] + H+ [cytosol]
   Genes: nupG or nupC

93. D-alanine transport in via proton symport (periplasm) (DALAt2pp)
   D-Alanine [periplasm] + H+ [periplasm] → D-Alanine [cytosol] + H+ [cytosol]
   Genes: cycA

94. M-diaminopimelic acid ABC transport (periplasm) (DAPabcpp)
   ATP [cytosol] + H2O [cytosol] + Meso-2,6-Diaminoheptanedioate [periplasm] → Meso-2,6-Diaminoheptanedioate [cytosol] + ADP [cytosol] + H+ [cytosol] + Phosphate [cytosol]

95. Deoxycytidine transport in via proton symport (periplasm) (DCYTt2pp)
   Deoxycytidine [periplasm] + H+ [periplasm] → Deoxycytidine [cytosol] + H+ [cytosol]
   Genes: nupC or nupG

96. 2-dehydro-3-deoxy-D-gluconate transport via proton symport, reversible (periplasm) (DDGLCNt2rpp)
   2-Dehydro-3-deoxy-D-gluconate [periplasm] + H+ [periplasm] ⇌ 2-Dehydro-3-deoxy-D-gluconate [cytosol] + H+ [cytosol]
   Genes: kdgT

97. Deoxyguanosine transport in via proton symport (periplasm) (DGSNt2pp)
   Deoxyguanosine [periplasm] + H+ [periplasm] → Deoxyguanosine [cytosol] + H+ [cytosol]
   Genes: nupG

98. Dihydroxyacetone transport via facilitated diffusion (periplasm) (DHAtpp)
   Dihydroxyacetone [periplasm] ⇌ Dihydroxyacetone [cytosol]

99. Deoxyinosine transport in via proton symport (periplasm) (DINSt2pp)
   Deoxyinosine [periplasm] + H+ [periplasm] → Deoxyinosine [cytosol] + H+ [cytosol]
   Genes: nupG

100. Dimethyl sulfoxide transport via diffusion (periplasm) (DMSOtpp)
   Dimethyl sulfoxide [periplasm] ⇌ Dimethyl sulfoxide [cytosol]
   Genes: none (spontaneous)

101. D-serine transport in via proton symport (periplasm) (DSERt2pp)
   H+ [periplasm] + D-Serine [periplasm] → H+ [cytosol] + D-Serine [cytosol]
   Genes: cycA

102. Deoxyuridine transport in via proton symport (periplasm) (DURIt2pp)
   Deoxyuridine [periplasm] + H+ [periplasm] → Deoxyuridine [cytosol] + H+ [cytosol]
   Genes: nupG or nupC

103. Ethanolamine transport in via proton symport (ETHAt2pp)
   Ethanolamine [periplasm] + H+ [periplasm] → Ethanolamine [cytosol] + H+ [cytosol]

104. Ethanesulfonate transport via ABC system (periplasm) (ETHSO3abcpp)
   ATP [cytosol] + H2O [cytosol] + Ethanesulfonate [periplasm] → ADP [cytosol] + Ethanesulfonate [cytosol] + H+ [cytosol] + Phosphate [cytosol]
   Genes: ssuA and ssuB and ssuC

105. Ethanol reversible transport via diffusion (periplasm) (ETOHtrpp)
   Ethanol [periplasm] ⇌ Ethanol [cytosol]
   Genes: none (spontaneous)

106. Fructose-6-phosphate transport via phosphate antiport (periplasm) (F6Pt6_2pp)
   2 Phosphate [cytosol] + D-Fructose 6-phosphate [periplasm] → D-Fructose 6-phosphate [cytosol] + 2 Phosphate [periplasm]
   Genes: uhpT

107. Formaldehyde transport via diffusion (periplasm) (FALDtpp)
   Formaldehyde [periplasm] ⇌ Formaldehyde [cytosol]
   Genes: none (spontaneous)

108. Enterochelin transport (secretion) (FEENTERtpp)
   Enterochelin [cytosol] + H+ [periplasm] → H+ [cytosol] + Enterochelin [periplasm]
   Genes: entS

109. Fructoselysine transport via proton symport (periplasm) (FRULYSt2pp)
   Fructoselysine [periplasm] + H+ [periplasm] → Fructoselysine [cytosol] + H+ [cytosol]
   Genes: frlA

110. D-fructuronate transport via proton symport, reversible (periplasm) (FRUURt2rpp)
   D-Fructuronate [periplasm] + H+ [periplasm] ⇌ D-Fructuronate [cytosol] + H+ [cytosol]
   Genes: gntP

111. Fructose transport via PEP:Pyr PTS (f6p generating) (periplasm) (FRUpts2pp)
   Phosphoenolpyruvate [cytosol] + D-Fructose [periplasm] → D-Fructose 6-phosphate [cytosol] + Pyruvate [cytosol]
   Genes: manX and manY and manZ and ptsH and ptsI

112. D-fructose transport via PEP:Pyr PTS (periplasm) (FRUptspp)
   Phosphoenolpyruvate [cytosol] + D-Fructose [periplasm] → D-Fructose 1-phosphate [cytosol] + Pyruvate [cytosol]
   Genes: fruA and fruB and ptsH and ptsI

113. L-fucose transport via proton symport (periplasm) (FUCtpp)
   L-Fucose [periplasm] + H+ [periplasm] ⇌ L-Fucose [cytosol] + H+ [cytosol]
   Genes: fucP

114. Fumarate transport via proton symport (2 H) (periplasm) (FUMt2_2pp)
   Fumarate [periplasm] + 2 H+ [periplasm] → Fumarate [cytosol] + 2 H+ [cytosol]
   Genes: dctA

115. Fumarate transport via proton symport (3 H) (periplasm) (FUMt2_3pp)
   Fumarate [periplasm] + 3 H+ [periplasm] → Fumarate [cytosol] + 3 H+ [cytosol]
   Genes: dcuA or dcuB or dcuC

116. Sn-glycerol-3-phosphocholine transport via ABC system (periplasm) (G3PCabcpp)
   ATP [cytosol] + H2O [cytosol] + Sn-Glycero-3-phosphocholine [periplasm] → ADP [cytosol] + Sn-Glycero-3-phosphocholine [cytosol] + H+ [cytosol] + Phosphate [cytosol]
   Genes: ugpA and ugpB and ugpC and ugpE

117. Sn-glycerol-3-phosphoethanolamine transport via ABC system (periplasm) (G3PEabcpp)
   ATP [cytosol] + H2O [cytosol] + Sn-Glycero-3-phosphoethanolamine [periplasm] → ADP [cytosol] + Sn-Glycero-3-phosphoethanolamine [cytosol] + H+ [cytosol] + Phosphate [cytosol]
   Genes: ugpA and ugpB and ugpC and ugpE

118. Sn-glycerol-3-phosphoglycerol transport via ABC system (periplasm) (G3PGabcpp)
   ATP [cytosol] + H2O [cytosol] + Glycerophosphoglycerol [periplasm] → ADP [cytosol] + Glycerophosphoglycerol [cytosol] + H+ [cytosol] + Phosphate [cytosol]
   Genes: ugpA and ugpB and ugpC and ugpE

119. Sn-glycerol-3-phosphoethanolamine transport via ABC system (periplasm) (G3PIabcpp)
   ATP [cytosol] + H2O [cytosol] + Sn-Glycero-3-phospho-1-inositol [periplasm] → ADP [cytosol] + Sn-Glycero-3-phospho-1-inositol [cytosol] + H+ [cytosol] + Phosphate [cytosol]
   Genes: ugpA and ugpB and ugpC and ugpE

120. Sn-glycerol-3-phosphoserine transport via ABC system (periplasm) (G3PSabcpp)
   ATP [cytosol] + H2O [cytosol] + Glycerophosphoserine [periplasm] → ADP [cytosol] + Glycerophosphoserine [cytosol] + H+ [cytosol] + Phosphate [cytosol]
   Genes: ugpA and ugpB and ugpC and ugpE

121. Glucose-6-phosphate transport via phosphate antiport (periplasm) (G6Pt6_2pp)
   2 Phosphate [cytosol] + D-Glucose 6-phosphate [periplasm] → D-Glucose 6-phosphate [cytosol] + 2 Phosphate [periplasm]
   Genes: uhpT

122. L-galactonate transport via proton symport (periplasm) (GALCTNLt2pp)
   L-Galactonate [periplasm] + H+ [periplasm] → L-Galactonate [cytosol] + H+ [cytosol]
   Genes: lgoT

123. D-galactonate transport via proton symport (periplasm) (GALCTNt2pp)
   D-Galactonate [periplasm] + H+ [periplasm] → D-Galactonate [cytosol] + H+ [cytosol]
   Genes: dgoT

124. D-galactarte transport via proton symport, reversible (periplasm) (GALCTt2rpp)
   D-Galactarate [periplasm] + H+ [periplasm] ⇌ D-Galactarate [cytosol] + H+ [cytosol]
   Genes: gudP or garP

125. Galactitol transport via PEP:Pyr PTS (periplasm) (GALTptspp)
   Phosphoenolpyruvate [cytosol] + Galactitol [periplasm] → Galactitol 1-phosphate [cytosol] + Pyruvate [cytosol]
   Genes: gatA and gatB and gatC and ptsH and ptsI

126. D-galacturonate transport via proton symport, reversible (periplasm) (GALURt2rpp)
   D-Galacturonate [periplasm] + H+ [periplasm] ⇌ D-Galacturonate [cytosol] + H+ [cytosol]
   Genes: exuT

127. D-galactose transport via ABC system (periplasm) (GALabcpp), EC 3.6.3.17
   ATP [cytosol] + H2O [cytosol] + D-Galactose [periplasm] → ADP [cytosol] + D-Galactose [cytosol] + H+ [cytosol] + Phosphate [cytosol]
   Genes: (mglA and mglB and mglC) or (yjfF and ytfQ and ytfR and ytfT)

128. D-galactose transport in via proton symport (periplasm) (GALt2pp)
   D-Galactose [periplasm] + H+ [periplasm] → D-Galactose [cytosol] + H+ [cytosol]
   Genes: galP

129. D-Glucosamine 6-phosphate transport via phosphate antiport (periplasm) (GAM6Pt6_2pp)
   2 Phosphate [cytosol] + D-Glucosamine 6-phosphate [periplasm] → D-Glucosamine 6-phosphate [cytosol] + 2 Phosphate [periplasm]
   Genes: uhpT

130. D-glucosamine transport via PEP:Pyr PTS (periplasm) (GAMptspp)
   Phosphoenolpyruvate [cytosol] + D-Glucosamine [periplasm] → D-Glucosamine 6-phosphate [cytosol] + Pyruvate [cytosol]
   Genes: manX and manY and manZ and ptsH and ptsI

131. D-gluconate transport via proton symport, reversible (periplasm) (GLCNt2rpp)
   D-Gluconate [periplasm] + H+ [periplasm] ⇌ D-Gluconate [cytosol] + H+ [cytosol]
   Genes: gntP or gntU or gntT or idnT

132. D-glucarate transport via proton symport, reversible (periplasm) (GLCRt2rpp)
   D-Glucarate [periplasm] + H+ [periplasm] ⇌ D-Glucarate [cytosol] + H+ [cytosol]
   Genes: garP or gudP

133. D-glucuronate transport via proton symport, reversible (periplasm) (GLCURt2rpp)
   D-Glucuronate [periplasm] + H+ [periplasm] ⇌ D-Glucuronate [cytosol] + H+ [cytosol]
   Genes: kdgT or exuT

134. D-glucose transport via ABC system (periplasm) (GLCabcpp), EC 3.6.3.17
   ATP [cytosol] + H2O [cytosol] + D-Glucose [periplasm] → ADP [cytosol] + D-Glucose [cytosol] + H+ [cytosol] + Phosphate [cytosol]
   Genes: mglA and mglB and mglC

135. D-glucose transport via PEP:Pyr PTS (periplasm) (GLCptspp)
   Phosphoenolpyruvate [cytosol] + D-Glucose [periplasm] → D-Glucose 6-phosphate [cytosol] + Pyruvate [cytosol]
   Genes: (crr and malX and ptsH and ptsI) or (crr and ptsG and ptsH and ptsI) or (manX and manY and manZ and ptsH and ptsI)

136. D-glucose transport in via proton symport (periplasm) (GLCt2pp)
   D-Glucose [periplasm] + H+ [periplasm] → D-Glucose [cytosol] + H+ [cytosol]
   Genes: galP

137. L-glutamine transport via ABC system (periplasm) (GLNabcpp), EC 3.6.3.21
   ATP [cytosol] + H2O [cytosol] + L-Glutamine [periplasm] → ADP [cytosol] + L-Glutamine [cytosol] + H+ [cytosol] + Phosphate [cytosol]
   Genes: glnH and glnP and glnQ

138. L-glutamate transport via ABC system (periplasm) (GLUabcpp), EC 3.6.3.21
   ATP [cytosol] + H2O [cytosol] + L-Glutamate [periplasm] → ADP [cytosol] + L-Glutamate [cytosol] + H+ [cytosol] + Phosphate [cytosol]
   Genes: gltI and gltJ and gltK and gltL

139. 4-aminobutyrate/glutamate antiport (periplasm) (GLUABUTt7pp)
   4-Aminobutanoate [cytosol] + L-Glutamate [periplasm] ⇌ L-Glutamate [cytosol] + 4-Aminobutanoate [periplasm]
   Genes: gadC

140. 4-aminobutyrate transport in via proton symport (periplasm) (ABUTt2pp)
   4-Aminobutanoate [periplasm] + H+ [periplasm] → 4-Aminobutanoate [cytosol] + H+ [cytosol]
   Genes: gabP

141. L-glutamate transport via proton symport, reversible (periplasm) (GLUt2rpp)
   L-Glutamate [periplasm] + H+ [periplasm] ⇌ L-Glutamate [cytosol] + H+ [cytosol]
   Genes: gltP

142. Na+/glutamate symport (periplasm) (GLUt4pp)
   L-Glutamate [periplasm] + Sodium [periplasm] → L-Glutamate [cytosol] + Sodium [cytosol]
   Genes: gltS

143. Glyceraldehyde facilitated diffusion (periplasm) (GLYALDtpp)
   D-Glyceraldehyde [periplasm] ⇌ D-Glyceraldehyde [cytosol]
   Genes: glpF

144. Glycine betaine transport via ABC system (periplasm) (GLYBabcpp)
   ATP [cytosol] + H2O [cytosol] + Glycine betaine [periplasm] → ADP [cytosol] + Glycine betaine [cytosol] + H+ [cytosol] + Phosphate [cytosol]
   Genes: yehW and yehX and yehY and osmF

145. Glycine betaine transport via proton symport (periplasm) (GLYBt2pp)
   Glycine betaine [periplasm] + H+ [periplasm] → Glycine betaine [cytosol] + H+ [cytosol]
   Genes: yeaV or proP

146. Sn-Glycerol 2-phosphate transport via ABC system (periplasm) (GLYC2Pabcpp)
   ATP [cytosol] + H2O [cytosol] + Glycerol 2-phosphate [periplasm] → ADP [cytosol] + Glycerol 2-phosphate [cytosol] + H+ [cytosol] + Phosphate [cytosol]
   Genes: ugpA and ugpB and ugpC and ugpE

147. Sn-Glycerol 3-phosphate transport via ABC system (periplasm) (GLYC3Pabcpp), EC 3.6.3.20
   ATP [cytosol] + H2O [cytosol] + Glycerol 3-phosphate [periplasm] → ADP [cytosol] + Glycerol 3-phosphate [cytosol] + H+ [cytosol] + Phosphate [cytosol]
   Genes: ugpA and ugpB and ugpC and ugpE

148. Glycerol-3-phosphate : phosphate antiporter (periplasm) (GLYC3Pt6pp)
   Phosphate [cytosol] + Glycerol 3-phosphate [periplasm] → Glycerol 3-phosphate [cytosol] + Phosphate [periplasm]
   Genes: glpT

149. D-glycerate transport via proton symport, reversible (periplasm) (GLYCAt2rpp)
   (R)-Glycerate [periplasm] + H+ [periplasm] ⇌ (R)-Glycerate [cytosol] + H+ [cytosol]
   Genes: gudP or garP

150. Glycolate transport via proton symport, reversible (periplasm) (GLYCLTt2rpp)
   Glycolate [periplasm] + H+ [periplasm] ⇌ Glycolate [cytosol] + H+ [cytosol]
   Genes: lldP or glcA

151. Glycolate transport via sodium symport (periplasm) (GLYCLTt4pp)
   Glycolate [periplasm] + Sodium [periplasm] → Glycolate [cytosol] + Sodium [cytosol]
   Genes: actP

152. Glycerol transport via channel (periplasm) (GLYCtpp)
   Glycerol [cytosol] ⇌ Glycerol [periplasm]
   Genes: glpF (can also be spontaneous)

153. Glycine transport in via proton symport (periplasm) (GLYt2pp_copy1)
   Glycine [periplasm] + H+ [periplasm] → Glycine [cytosol] + H+ [cytosol]
   Genes: cycA or yeaV

154. Glycine transport in via proton symport (periplasm) (GLYt2pp_copy2)
   Glycine [periplasm] + H+ [periplasm] ⇌ Glycine [cytosol] + H+ [cytosol]

155. Glycine transport in via sodium symport (periplasm) (GLYt4pp)
   Glycine [periplasm] + Sodium [periplasm] → Glycine [cytosol] + Sodium [cytosol]
   Genes: yaaJ

156. Guanosine transport in via proton symport (periplasm) (GSNt2pp)
   Guanosine [periplasm] + H+ [periplasm] → Guanosine [cytosol] + H+ [cytosol]
   Genes: nupG

157. Guanine transport in via proton symport (periplasm) (GUAt2pp)
   Guanine [periplasm] + H+ [periplasm] → Guanine [cytosol] + H+ [cytosol]
   Genes: xanP

158. Guanine transport via diffusion (periplasm) (GUAtpp)
   Guanine [periplasm] ⇌ Guanine [cytosol]

159. H2O transport via diffusion (periplasm) (H2Otpp)
   H2O [periplasm] ⇌ H2O [cytosol]
   Genes: aqpZ (can also be spontaneous)

160. H2s transport (periplasm) (H2St1pp)
   Hydrogen sulfide [cytosol] → Hydrogen sulfide [periplasm]
   Genes: none (spontaneous)

161. Hydrogen transport diffusion (periplasm) (H2tpp)
   H2 [periplasm] ⇌ H2 [cytosol]
   Genes: none (spontaneous)

162. 3-hydroxycinnamic acid transport via proton symport, reversible (periplasm) (HCINNMt2rpp)
   3-hydroxycinnamic acid [periplasm] + H+ [periplasm] ⇌ 3-hydroxycinnamic acid [cytosol] + H+ [cytosol]
   Genes: mhpT

163. Hexanoate transport via proton symport, reversible (periplasm) (HEXt2rpp)
   H+ [periplasm] + Hexanoate (n-C6:0) [periplasm] ⇌ H+ [cytosol] + Hexanoate (n-C6:0) [cytosol]
   Genes: atoE

164. L-histidine transport via ABC system (periplasm) (HISabcpp), EC 3.6.3.21
   ATP [cytosol] + H2O [cytosol] + L-Histidine [periplasm] → ADP [cytosol] + H+ [cytosol] + L-Histidine [cytosol] + Phosphate [cytosol]
   Genes: hisJ and hisM and hisP and hisQ

165. L-histidine reversible transport via proton symport (periplasm) (HISt2rpp)
   H+ [periplasm] + L-Histidine [periplasm] ⇌ H+ [cytosol] + L-Histidine [cytosol]
   Genes: aroP

166. L-homoserineserine efflux via proton symport (HOMt2pp)
   L-Homoserine [cytosol] + H+ [periplasm] → H+ [cytosol] + L-Homoserine [periplasm]
   Genes: rhtA or rhtB

167. 3-(3-hydroxyphenyl)propionate transport via proton symport, reversible (periplasm) (HPPPNt2rpp)
   3-(3-hydroxy-phenyl)propionate [periplasm] + H+ [periplasm] ⇌ 3-(3-hydroxy-phenyl)propionate [cytosol] + H+ [cytosol]
   Genes: mhpT

168. Hypoxanthine transport (periplasm) (HYXNtpp)
   Hypoxanthine [periplasm] ⇌ Hypoxanthine [cytosol]

169. L-idonate transport via proton symport, reversible (periplasm) (IDONt2rpp), EC 3.6.3
   H+ [periplasm] + L-Idonate [periplasm] ⇌ H+ [cytosol] + L-Idonate [cytosol]
   Genes: idnT

170. L-isoleucine transport via ABC system (periplasm) (ILEabcpp)
   ATP [cytosol] + H2O [cytosol] + L-Isoleucine [periplasm] → ADP [cytosol] + H+ [cytosol] + L-Isoleucine [cytosol] + Phosphate [cytosol]
   Genes: livF and livG and livH and livJ and livM

171. L-isoleucine reversible transport via proton symport (periplasm) (ILEt2rpp)
   H+ [periplasm] + L-Isoleucine [periplasm] ⇌ H+ [cytosol] + L-Isoleucine [cytosol]
   Genes: brnQ